Tyrosine, Tryptophan, and Phenylalanine Metabolism in an organism or community that the file does not name
Subsystem of AA3 (Toepfer-Lab/C7-maize-syncom), a genome-scale metabolic model of an organism or community that the file does not name. It holds 20 reactions and 23 genes.
The model file names no subsystems; reactions are grouped by the subsystem or pathway that their identifiers have in BiGG, VMH, KEGG or MetaCyc, so a group may be only a fragment of its pathway.

reaction | equation | compartment | EC | gene rule | PMID
Aldehyde dehydrogenase  indole 3 acetaldehyde  NADP | H2O + Indole 3 acetaldehyde + NADP+ => 2 H+ + Indole 3 acetate + NADPH | cytosol | 1.2.1.5 | WP_079236138.1 or WP_079237569.1 | -
3-deoxy-D-arabino-heptulosonate 7-phosphate synthetase | D-Erythrose 4-phosphate + H2O + Phosphoenolpyruvate => 2-Dehydro-3-deoxy-D-arabino-heptonate 7-phosphate + Phosphate | cytosol | 2.5.1.54 | WP_079239265.1 | -
3-dehydroquinate synthase | 2-Dehydro-3-deoxy-D-arabino-heptonate 7-phosphate => 3-Dehydroquinate + Phosphate | cytosol | 4.2.3.4 | WP_079238918.1 | -
3-dehydroquinate dehydratase, irreversible | 3-Dehydroquinate => 3-Dehydroshikimate + H2O | cytosol | 4.2.1.10 | WP_079238047.1 | -
Shikimate dehydrogenase | 3-Dehydroshikimate + H+ + NADPH <=> NADP+ + Shikimate | cytosol | 1.1.1.25, 1.1.1.282 | WP_079237481.1 or WP_079239157.1 | -
Shikimate kinase | ATP + Shikimate => ADP + H+ + Shikimate 5-phosphate | cytosol | 2.7.1.71 | WP_079238919.1 | -
3-phosphoshikimate 1-carboxyvinyltransferase | Phosphoenolpyruvate + Shikimate 5-phosphate <=> 5-O-(1-Carboxyvinyl)-3-phosphoshikimate + Phosphate | cytosol | 2.5.1.19 | WP_079236296.1 | -
Chorismate synthase | 5-O-(1-Carboxyvinyl)-3-phosphoshikimate => Chorismate + Phosphate | cytosol | 4.2.3.5 | WP_079236173.1 | -
Anthranilate synthase | Chorismate + L-Glutamine => Anthranilate + L-Glutamate + H+ + Pyruvate | cytosol | 4.1.3.27 | WP_079236149.1 | -
Anthranilate phosphoribosyltransferase | Anthranilate + 5-Phospho-alpha-D-ribose 1-diphosphate => Diphosphate + N-(5-Phospho-D-ribosyl)anthranilate | cytosol | 2.4.2.18 | WP_079236045.1 | -
Phosphoribosylanthranilate isomerase (irreversible) | N-(5-Phospho-D-ribosyl)anthranilate => 1-(2-Carboxyphenylamino)-1-deoxy-D-ribulose 5-phosphate | cytosol | 5.3.1.24 | WP_079238065.1 or WP_079238656.1 | -
Indole-3-glycerol-phosphate synthase | 1-(2-Carboxyphenylamino)-1-deoxy-D-ribulose 5-phosphate + H+ => C'-(3-Indolyl)-glycerol 3-phosphate + CO2 + H2O | cytosol | 4.1.1.48 | WP_079238913.1 | -
Tryptophan synthase (indoleglycerol phosphate) | C'-(3-Indolyl)-glycerol 3-phosphate + L-Serine => Glyceraldehyde 3-phosphate + H2O + L-Tryptophan | cytosol | 4.2.1.20 | WP_079236145.1 and WP_079236146.1 | -
Tryptophan synthase (indoleglycerol phosphate) | C'-(3-Indolyl)-glycerol 3-phosphate => Glyceraldehyde 3-phosphate + Indole | cytosol | 4.1.2.8, 4.2.1.20 | WP_079236145.1 and WP_079236146.1 | -
Tryptophan synthase (indole) | Indole + L-Serine => H2O + L-Tryptophan | cytosol | 4.2.1.122, 4.2.1.20 | WP_079236145.1 and WP_079236146.1 | -
Phenylalanine transaminase | 2-Oxoglutarate + L-Phenylalanine <=> L-Glutamate + Phenylpyruvate | cytosol | 2.6.1.1, 2.6.1.5, 2.6.1.57, 2.6.1.9 | WP_079237575.1 or WP_079238844.1 or WP_079238978.1 | -
Tyrosine transaminase | 2-Oxoglutarate + L-Tyrosine <=> 3-(4-Hydroxyphenyl)pyruvate + L-Glutamate | cytosol | 2.6.1.1, 2.6.1.5, 2.6.1.57, 2.6.1.9 | WP_079237575.1 or WP_079238844.1 or WP_079238978.1 | -
Chorismate mutase | Chorismate => Prephenate | cytosol | 5.4.99.5 | WP_079238106.1 | -
Prephenate dehydrogenase | NAD+ + Prephenate => 3-(4-Hydroxyphenyl)pyruvate + CO2 + NADH | cytosol | 1.3.1.12 | WP_079238106.1 or WP_099051954.1 | -
Prephenate dehydratase | H+ + Prephenate => CO2 + H2O + Phenylpyruvate | cytosol | 4.2.1.51, 4.2.1.91 | WP_079236888.1 | -

Genes: WP_079236138.1, WP_079237569.1, WP_079236045.1, WP_079236149.1, WP_079238106.1, WP_079236173.1, WP_079239265.1, WP_079238918.1, WP_079238047.1, WP_079238913.1, WP_079237575.1, WP_079238844.1, WP_079238978.1, WP_099051954.1, WP_079236888.1, WP_079238065.1, WP_079238656.1, WP_079236296.1, WP_079237481.1, WP_079239157.1, WP_079238919.1, WP_079236145.1, WP_079236146.1